Butanoate metabolism in Escherichia coli O104 H4 str 11 02092
Subsystem of AGORA2 Escherichia coli O104 H4 str 11 02092, a genome-scale metabolic model of Escherichia coli O104 H4 str 11 02092, version 2.01. It holds 9 reactions and 8 genes.

1. (S)-3-Hydroxybutanoyl-coa[c] 3-epimerase, EC 5.1.2.3
   (S)-3-hydroxybutanoyl-CoA(4-) ⇌ (R)-3-hydroxybutanoyl-CoA(4-)  (cytosol)
   Genes: (BAE64_RS20285 or BAE64_RS05435) or (BAE64_RS05435 or BAE64_RS20285)

2. Acetyl-CoA:acetoacetyl-CoA transferase, reversible, EC 2.8.3.8
   Acetoacetyl-CoA + Acetate ⇌ Acetoacetate + Acetyl-CoA  (cytosol)
   Genes: BAE64_RS08305 and BAE64_RS08305

3. (R)-3-Hydroxybutanoate:NAD+ oxidoreductase, EC 1.1.1.30
   (R)-3-hydroxybutyrate + NAD+ ⇌ Acetoacetate + H+ + NADH  (cytosol)
   Genes: BAE64_RS22305

4. Acetyl-CoA:butyrate-CoA transferase, reversible, EC 2.8.3.8
   Acetate + Butanoyl-CoA ⇌ Acetyl-CoA + Butyrate  (cytosol)
   Genes: BAE64_RS08305 and BAE64_RS08305

5. glutaryl-CoA dehydrogenase, EC 1.3.8.6
   FAD + glutaryl-CoA(5-) + H+ → crotonoyl-CoA(4-) + CO2 + FADH2  (cytosol)

6. acyl-CoA dehydrogenase (butanoyl-CoA), EC 1.3.8.1
   crotonoyl-CoA(4-) + H+ + NADH ⇌ Butanoyl-CoA + NAD+  (cytosol)
   Genes: BAE64_RS11555

7. malate decarboxylating oxidoreductase (decarboxylating), EC 1.1.1.83
   D-Malate + NAD+ → CO2 + NADH + Pyruvate  (cytosol)
   Genes: BAE64_RS09140 and BAE64_RS09140

8. succinate-semialdehyde dehydrogenase (NAD), reversible, EC 1.2.1.16, 1.2.1.24
   H2O + NAD+ + Succinic semialdehyde ⇌ 2 H+ + NADH + Succinate  (cytosol)
   Genes: BAE64_RS03015

9. succinate-semialdehyde dehydrogenase (NADP), reversible, EC 1.2.1.16
   H2O + NADP+ + Succinic semialdehyde ⇌ 2 H+ + NADPH + Succinate  (cytosol)
   Genes: BAE64_RS21910

Genes: BAE64_RS20285, BAE64_RS05435, BAE64_RS08305, BAE64_RS11555, BAE64_RS22305, BAE64_RS09140, BAE64_RS03015, BAE64_RS21910